One subsystem of The Consensus Genome-Scale Metabolic Model of Yeast (hongzhonglu/digital_cell_course), a genome-scale metabolic model of Saccharomyces cerevisiae S288C: 8 reactions and 4 genes.

- 2 hydrogen peroxide -> 2 H2O + oxygen in the cytoplasm. catalase (EC 1.11.1.6), encoded by CTT1 [YGR088W]. PMID 3536508. KEGG ID curated (PR #220)
- formate + NAD -> CO2 + NADH in the cytoplasm. formate dehydrogenase (EC 1.2.1.2), encoded by FDH1 [YOR388C].
- ATP + CoA + Oxalate <-> AMP + diphosphate + Oxalyl-CoA in the peroxisome. oxalate:CoA ligase (AMP-forming) (EC 6.-.-.-), encoded by PCS60 [YBR222C]. added after new annotation (PR #142)
- H2O + 2-phosphoglycolate -> phosphate + glycolate in the cytoplasm. 2-phosphoglycolate phosphohydrolase (EC 3.1.3.18), no gene assigned. added after the Biolog update (PR #149); rhea:14369;2-phosphoglycolate_P Source
- NAD + glycolate <-> glyoxylate + H+ + NADH in the cytoplasm. Glycolate:NAD+ oxidoreductase (EC 1.1.1.26), encoded by GOR1 [YNL274C]. added after new annotation (PR #142)
- 3-oxalomalate(3-) <-> glyoxylate + oxaloacetate in the cytoplasm. 3-oxalomalate glyoxylate-lyase (oxaloacetate-forming) (EC 4.1.3.13), no gene assigned. added after the Biolog update (PR #149); rhea:22032;3-oxalomalate(3-)_C Source
- CoA + H+ + 2-hydroxyglutarate <-> glyoxylate + H2O + propionyl-CoA in the cytoplasm. seed:rxn00681, no gene assigned. metabolites observed in metabolomics data (PR #156) | model.S(400,3932) curated (PR #222) | model.S(601,3932) curated (PR #222) | model.S(610,3932) curated (PR #222)
- glyoxylate + H2O + propionyl-CoA -> CoA + H+ + (2R,3S)-3-methylmalate in the cytoplasm. malate/beta-methylmalate synthase (EC 2.3.3.-), no gene assigned. metabolites observed in metabolomics data (PR #156)

Genes: CTT1, FDH1, PCS60, GOR1

Subsystem: Glyoxylate and dicarboxylate metabolism